lipid remodeling, cold stress in an organism or community that the file does not name (part 2 of 2)
Subsystem of Model Exported from COBRA Toolbox (emilpaulitz/PCM), a genome-scale metabolic model of an organism or community that the file does not name. It holds 153 reactions and 2 genes.

79. phytyl ester synthase, EC 2.3.1.-
   [FA0705] CoA 16:1(7Z) [cis-hexadec-7-enoyl-CoA] [chloroplastMembrane] + [GL0201] DG(18:2(9Z,12Z)_18:3(9Z,12Z,15Z)) [chloroplastMembrane] -> Coenzyme A [chloroplast] + [GL0301] TG(16:1(7Z)_18:2(9Z,12Z)_18:3(9Z,12Z,15Z)) [plastoglobuli]
   Genes: ATShahdara_1G49950 or ATShahdara_3G36000

80. phytyl ester synthase, EC 2.3.1.-
   [FA0705] CoA 16:1(7Z) [cis-hexadec-7-enoyl-CoA] [chloroplastMembrane] + [GL0201] DG(18:3(9Z,12Z,15Z)/18:3(9Z,12Z,15Z)) [chloroplastMembrane] -> Coenzyme A [chloroplast] + [GL0301] TG(18:3(9Z,12Z,15Z)/18:3(9Z,12Z,15Z)/16:1(7Z)) [plastoglobuli]
   Genes: ATShahdara_1G49950 or ATShahdara_3G36000

81. phytyl ester synthase, EC 2.3.1.-
   [FA0705] CoA 16:2(7Z,10Z) [(7Z,10Z)-Hexadecadienoyl-CoA] [chloroplastMembrane] + [GL0201] DG(16:0/16:0) [chloroplastMembrane] -> Coenzyme A [chloroplast] + [GL0301] TG(16:0/16:0/16:2(7Z,10Z)) [plastoglobuli]
   Genes: ATShahdara_1G49950 or ATShahdara_3G36000

82. phytyl ester synthase, EC 2.3.1.-
   [FA0706] 16:0-acp [Hexadecanoyl-[acyl-carrier-protein]] [chloroplast] + [GL0201] DG(16:1(7Z)_16:2(7Z,10Z)) [chloroplastMembrane] -> holo-[acyl-carrier-protein] [chloroplast] + [GL0301] TG(16:0_16:1(7Z)_16:2(7Z,10Z)) [plastoglobuli]
   Genes: ATShahdara_1G49950 or ATShahdara_3G36000

83. phytyl ester synthase, EC 2.3.1.-
   [FA0705] CoA 16:2(7Z,10Z) [(7Z,10Z)-Hexadecadienoyl-CoA] [chloroplastMembrane] + [GL0201] DG(16:1(7Z)_16:0) [chloroplastMembrane] -> Coenzyme A [chloroplast] + [GL0301] TG(16:0_16:1(7Z)_16:2(7Z,10Z)) [plastoglobuli]
   Genes: ATShahdara_1G49950 or ATShahdara_3G36000

84. phytyl ester synthase, EC 2.3.1.-
   [FA0705] CoA 16:2(7Z,10Z) [(7Z,10Z)-Hexadecadienoyl-CoA] [chloroplastMembrane] + [GL0201] DG(16:1(7Z)/16:1(7Z)) [chloroplastMembrane] -> Coenzyme A [chloroplast] + [GL0301] TG(16:1(7Z)_16:1(7Z)_16:2(7Z,10Z)) [plastoglobuli]
   Genes: ATShahdara_1G49950 or ATShahdara_3G36000

85. phytyl ester synthase, EC 2.3.1.-
   [FA0705] CoA 16:2(7Z,10Z) [(7Z,10Z)-Hexadecadienoyl-CoA] [chloroplastMembrane] + [GL0201] DG(16:1(7Z)_16:2(7Z,10Z)) [chloroplastMembrane] -> Coenzyme A [chloroplast] + [GL0301] TG(16:1(7Z)_16:2(7Z,10Z)_16:2(7Z,10Z)) [plastoglobuli]
   Genes: ATShahdara_1G49950 or ATShahdara_3G36000

86. phytyl ester synthase, EC 2.3.1.-
   [FA0705] CoA 16:2(7Z,10Z) [(7Z,10Z)-Hexadecadienoyl-CoA] [chloroplastMembrane] + [GL0201] DG(16:2(7Z,10Z)/16:2(7Z,10Z)) [chloroplastMembrane] -> Coenzyme A [chloroplast] + [GL0301] TG(16:2(7Z,10Z)/16:2(7Z,10Z)/16:2(7Z,10Z)) [plastoglobuli]
   Genes: ATShahdara_1G49950 or ATShahdara_3G36000

87. phytyl ester synthase, EC 2.3.1.-
   [FA0705] CoA 16:2(7Z,10Z) [(7Z,10Z)-Hexadecadienoyl-CoA] [chloroplastMembrane] + [GL0201] DG(16:2(7Z,10Z)/16:3(7Z,10Z,13Z)) [chloroplastMembrane] -> Coenzyme A [chloroplast] + [GL0301] TG(16:2(7Z,10Z)_16:2(7Z,10Z)_16:3(7Z,10Z,13Z)) [plastoglobuli]
   Genes: ATShahdara_1G49950 or ATShahdara_3G36000

88. phytyl ester synthase, EC 2.3.1.-
   [FA0705] CoA 16:2(7Z,10Z) [(7Z,10Z)-Hexadecadienoyl-CoA] [chloroplastMembrane] + [GL0201] DG(18:1(9Z)/16:0), prokaryotic [chloroplastMembrane] -> Coenzyme A [chloroplast] + [GL0301] TG(16:0_16:2(7Z,10Z)_18:1(9Z)) [plastoglobuli]
   Genes: ATShahdara_1G49950 or ATShahdara_3G36000

89. phytyl ester synthase, EC 2.3.1.-
   [FA0705] CoA 16:2(7Z,10Z) [(7Z,10Z)-Hexadecadienoyl-CoA] [chloroplastMembrane] + [GL0201] DG(18:1(9Z)/16:1(7Z)), prokaryotic [chloroplastMembrane] -> Coenzyme A [chloroplast] + [GL0301] TG(16:1(7Z)_16:2(7Z,10Z)_18:1(9Z)) [plastoglobuli]
   Genes: ATShahdara_1G49950 or ATShahdara_3G36000

90. phytyl ester synthase, EC 2.3.1.-
   [FA0705] CoA 16:2(7Z,10Z) [(7Z,10Z)-Hexadecadienoyl-CoA] [chloroplastMembrane] + [GL0201] DG(16:0/18:3(9Z,12Z,15Z)), eukaryotic [chloroplastMembrane] -> Coenzyme A [chloroplast] + [GL0301] TG(16:0_16:2(7Z,10Z)_18:3(9Z,12Z,15Z)) [plastoglobuli]
   Genes: ATShahdara_1G49950 or ATShahdara_3G36000

91. phytyl ester synthase, EC 2.3.1.-
   [FA0705] CoA 16:2(7Z,10Z) [(7Z,10Z)-Hexadecadienoyl-CoA] [chloroplastMembrane] + [GL0201] DG(18:1(9Z)/16:2(7Z,10Z)), prokaryotic [chloroplastMembrane] -> Coenzyme A [chloroplast] + [GL0301] TG(16:2(7Z,10Z)_16:2(7Z,10Z)_18:1(9Z)) [plastoglobuli]
   Genes: ATShahdara_1G49950 or ATShahdara_3G36000

92. phytyl ester synthase, EC 2.3.1.-
   [FA0705] CoA 16:2(7Z,10Z) [(7Z,10Z)-Hexadecadienoyl-CoA] [chloroplastMembrane] + [GL0201] DG(18:2(9Z,12Z)/16:1(7Z)), prokaryotic [chloroplastMembrane] -> Coenzyme A [chloroplast] + [GL0301] TG(16:1(7Z)_16:2(7Z,10Z)_18:2(9Z,12Z)) [plastoglobuli]
   Genes: ATShahdara_1G49950 or ATShahdara_3G36000

93. phytyl ester synthase, EC 2.3.1.-
   [FA0706] 16:0-acp [Hexadecanoyl-[acyl-carrier-protein]] [chloroplast] + [GL0201] DG(16:2(7Z,10Z)/16:2(7Z,10Z)) [chloroplastMembrane] -> holo-[acyl-carrier-protein] [chloroplast] + [GL0301] TG(16:2(7Z,10Z)/16:2(7Z,10Z)/16:0) [plastoglobuli]
   Genes: ATShahdara_1G49950 or ATShahdara_3G36000

94. phytyl ester synthase, EC 2.3.1.-
   [FA0705] CoA 16:2(7Z,10Z) [(7Z,10Z)-Hexadecadienoyl-CoA] [chloroplastMembrane] + [GL0201] DG(18:2(9Z,12Z)/16:2(7Z,10Z)), prokaryotic [chloroplastMembrane] -> Coenzyme A [chloroplast] + [GL0301] TG(16:2(7Z,10Z)_16:2(7Z,10Z)_18:2(9Z,12Z)) [plastoglobuli]
   Genes: ATShahdara_1G49950 or ATShahdara_3G36000

95. phytyl ester synthase, EC 2.3.1.-
   [FA0705] CoA 16:2(7Z,10Z) [(7Z,10Z)-Hexadecadienoyl-CoA] [chloroplastMembrane] + [GL0201] DG(18:2(9Z,12Z)/16:3(7Z,10Z,13Z)), prokaryotic [chloroplastMembrane] -> Coenzyme A [chloroplast] + [GL0301] TG(16:2(7Z,10Z)_16:3(7Z,10Z,13Z)_18:2(9Z,12Z)) [plastoglobuli]
   Genes: ATShahdara_1G49950 or ATShahdara_3G36000

96. phytyl ester synthase, EC 2.3.1.-
   [FA0705] CoA 16:2(7Z,10Z) [(7Z,10Z)-Hexadecadienoyl-CoA] [chloroplastMembrane] + [GL0201] DG(18:3(9Z,12Z,15Z)/16:2(7Z,10Z)), prokaryotic [chloroplastMembrane] -> Coenzyme A [chloroplast] + [GL0301] TG(16:2(7Z,10Z)_16:2(7Z,10Z)_18:3(9Z,12Z,15Z)) [plastoglobuli]
   Genes: ATShahdara_1G49950 or ATShahdara_3G36000

97. phytyl ester synthase, EC 2.3.1.-
   [FA0705] CoA 16:2(7Z,10Z) [(7Z,10Z)-Hexadecadienoyl-CoA] [chloroplastMembrane] + [GL0201] DG(18:3(9Z,12Z,15Z)/16:3(7Z,10Z,13Z)), prokaryotic [chloroplastMembrane] -> Coenzyme A [chloroplast] + [GL0301] TG(16:2(7Z,10Z)_16:3(7Z,10Z,13Z)_18:3(9Z,12Z,15Z)) [plastoglobuli]
   Genes: ATShahdara_1G49950 or ATShahdara_3G36000

98. phytyl ester synthase, EC 2.3.1.-
   [FA0705] CoA 16:2(7Z,10Z) [(7Z,10Z)-Hexadecadienoyl-CoA] [chloroplastMembrane] + [GL0201] DG(18:1(9Z)_18:2(9Z,12Z)) [chloroplastMembrane] -> Coenzyme A [chloroplast] + [GL0301] TG(16:2(7Z,10Z)_18:1(9Z)_18:2(9Z,12Z)) [plastoglobuli]
   Genes: ATShahdara_1G49950 or ATShahdara_3G36000

99. phytyl ester synthase, EC 2.3.1.-
   [FA0705] CoA 16:2(7Z,10Z) [(7Z,10Z)-Hexadecadienoyl-CoA] [chloroplastMembrane] + [GL0201] DG(18:2(9Z,12Z)_18:3(9Z,12Z,15Z)) [chloroplastMembrane] -> Coenzyme A [chloroplast] + [GL0301] TG(16:2(7Z,10Z)_18:2(9Z,12Z)_18:3(9Z,12Z,15Z)) [plastoglobuli]
   Genes: ATShahdara_1G49950 or ATShahdara_3G36000

100. phytyl ester synthase, EC 2.3.1.-
   [FA0705] CoA 16:2(7Z,10Z) [(7Z,10Z)-Hexadecadienoyl-CoA] [chloroplastMembrane] + [GL0201] DG(18:3(9Z,12Z,15Z)/18:3(9Z,12Z,15Z)) [chloroplastMembrane] -> Coenzyme A [chloroplast] + [GL0301] TG(16:2(7Z,10Z)_18:3(9Z,12Z,15Z)_18:3(9Z,12Z,15Z)) [plastoglobuli]
   Genes: ATShahdara_1G49950 or ATShahdara_3G36000

101. phytyl ester synthase, EC 2.3.1.-
   [FA0705] CoA 16:3(7Z,10Z,13Z) [(7Z,10Z,13Z)-Hexadecatrienoyl-CoA] [chloroplastMembrane] + [GL0201] DG(16:0/16:0) [chloroplastMembrane] -> Coenzyme A [chloroplast] + [GL0301] TG(16:0/16:0/16:3(7Z,10Z,13Z)) [plastoglobuli]
   Genes: ATShahdara_1G49950 or ATShahdara_3G36000

102. phytyl ester synthase, EC 2.3.1.-
   [FA0705] CoA 16:3(7Z,10Z,13Z) [(7Z,10Z,13Z)-Hexadecatrienoyl-CoA] [chloroplastMembrane] + [GL0201] DG(16:1(7Z)_16:0) [chloroplastMembrane] -> Coenzyme A [chloroplast] + [GL0301] TG(16:1(7Z)/16:0/16:3(7Z,10Z,13Z)) [plastoglobuli]
   Genes: ATShahdara_1G49950 or ATShahdara_3G36000

103. phytyl ester synthase, EC 2.3.1.-
   [FA0706] 16:0-acp [Hexadecanoyl-[acyl-carrier-protein]] [chloroplast] + [GL0201] DG(16:2(7Z,10Z)/16:3(7Z,10Z,13Z)) [chloroplastMembrane] -> holo-[acyl-carrier-protein] [chloroplast] + [GL0301] TG(16:2(7Z,10Z)/16:3(7Z,10Z,13Z)/16:0) [plastoglobuli]
   Genes: ATShahdara_1G49950 or ATShahdara_3G36000

104. phytyl ester synthase, EC 2.3.1.-
   [FA0705] CoA 16:3(7Z,10Z,13Z) [(7Z,10Z,13Z)-Hexadecatrienoyl-CoA] [chloroplastMembrane] + [GL0201] DG(16:1(7Z)/16:1(7Z)) [chloroplastMembrane] -> Coenzyme A [chloroplast] + [GL0301] TG(16:1(7Z)/16:1(7Z)/16:3(7Z,10Z,13Z)) [plastoglobuli]
   Genes: ATShahdara_1G49950 or ATShahdara_3G36000

105. phytyl ester synthase, EC 2.3.1.-
   [FA0705] CoA 16:3(7Z,10Z,13Z) [(7Z,10Z,13Z)-Hexadecatrienoyl-CoA] [chloroplastMembrane] + [GL0201] DG(16:1(7Z)_16:2(7Z,10Z)) [chloroplastMembrane] -> Coenzyme A [chloroplast] + [GL0301] TG(16:1(7Z)_16:2(7Z,10Z)_16:3(7Z,10Z,13Z)) [plastoglobuli]
   Genes: ATShahdara_1G49950 or ATShahdara_3G36000

106. phytyl ester synthase, EC 2.3.1.-
   [FA0705] CoA 16:3(7Z,10Z,13Z) [(7Z,10Z,13Z)-Hexadecatrienoyl-CoA] [chloroplastMembrane] + [GL0201] DG(16:2(7Z,10Z)/16:2(7Z,10Z)) [chloroplastMembrane] -> Coenzyme A [chloroplast] + [GL0301] TG(16:2(7Z,10Z)_16:2(7Z,10Z)_16:3(7Z,10Z,13Z)) [plastoglobuli]
   Genes: ATShahdara_1G49950 or ATShahdara_3G36000

107. phytyl ester synthase, EC 2.3.1.-
   [FA0705] CoA 16:3(7Z,10Z,13Z) [(7Z,10Z,13Z)-Hexadecatrienoyl-CoA] [chloroplastMembrane] + [GL0201] DG(16:2(7Z,10Z)/16:3(7Z,10Z,13Z)) [chloroplastMembrane] -> Coenzyme A [chloroplast] + [GL0301] TG(16:2(7Z,10Z)/16:3(7Z,10Z,13Z)/16:3(7Z,10Z,13Z)) [plastoglobuli]
   Genes: ATShahdara_1G49950 or ATShahdara_3G36000

108. phytyl ester synthase, EC 2.3.1.-
   [FA0705] CoA 16:3(7Z,10Z,13Z) [(7Z,10Z,13Z)-Hexadecatrienoyl-CoA] [chloroplastMembrane] + [GL0201] DG(18:1(9Z)/16:0), prokaryotic [chloroplastMembrane] -> Coenzyme A [chloroplast] + [GL0301] TG(18:1(9Z)/16:0/16:3(7Z,10Z,13Z)) [plastoglobuli]
   Genes: ATShahdara_1G49950 or ATShahdara_3G36000

109. phytyl ester synthase, EC 2.3.1.-
   [FA0705] CoA 16:3(7Z,10Z,13Z) [(7Z,10Z,13Z)-Hexadecatrienoyl-CoA] [chloroplastMembrane] + [GL0201] DG(18:1(9Z)/16:1(7Z)), prokaryotic [chloroplastMembrane] -> Coenzyme A [chloroplast] + [GL0301] TG(18:1(9Z)/16:1(7Z)/16:3(7Z,10Z,13Z)) [plastoglobuli]
   Genes: ATShahdara_1G49950 or ATShahdara_3G36000

110. phytyl ester synthase, EC 2.3.1.-
   [FA0705] CoA 16:3(7Z,10Z,13Z) [(7Z,10Z,13Z)-Hexadecatrienoyl-CoA] [chloroplastMembrane] + [GL0201] DG(16:0/18:3(9Z,12Z,15Z)), eukaryotic [chloroplastMembrane] -> Coenzyme A [chloroplast] + [GL0301] TG(16:0_16:3(7Z,10Z,13Z)_18:3(9Z,12Z,15Z)) [plastoglobuli]
   Genes: ATShahdara_1G49950 or ATShahdara_3G36000

111. phytyl ester synthase, EC 2.3.1.-
   [FA0705] CoA 16:3(7Z,10Z,13Z) [(7Z,10Z,13Z)-Hexadecatrienoyl-CoA] [chloroplastMembrane] + [GL0201] DG(18:1(9Z)/16:2(7Z,10Z)), prokaryotic [chloroplastMembrane] -> Coenzyme A [chloroplast] + [GL0301] TG(16:2(7Z,10Z)_16:3(7Z,10Z,13Z)_18:1(9Z)) [plastoglobuli]
   Genes: ATShahdara_1G49950 or ATShahdara_3G36000

112. phytyl ester synthase, EC 2.3.1.-
   [FA0705] CoA 16:3(7Z,10Z,13Z) [(7Z,10Z,13Z)-Hexadecatrienoyl-CoA] [chloroplastMembrane] + [GL0201] DG(18:2(9Z,12Z)/16:1(7Z)), prokaryotic [chloroplastMembrane] -> Coenzyme A [chloroplast] + [GL0301] TG(16:1(7Z)_16:3(7Z,10Z,13Z)_18:2(9Z,12Z)) [plastoglobuli]
   Genes: ATShahdara_1G49950 or ATShahdara_3G36000

113. phytyl ester synthase, EC 2.3.1.-
   [FA0705] CoA 16:3(7Z,10Z,13Z) [(7Z,10Z,13Z)-Hexadecatrienoyl-CoA] [chloroplastMembrane] + [GL0201] DG(18:2(9Z,12Z)/16:2(7Z,10Z)), prokaryotic [chloroplastMembrane] -> Coenzyme A [chloroplast] + [GL0301] TG(16:2(7Z,10Z)_16:3(7Z,10Z,13Z)_18:2(9Z,12Z)) [plastoglobuli]
   Genes: ATShahdara_1G49950 or ATShahdara_3G36000

114. phytyl ester synthase, EC 2.3.1.-
   [FA0706] 16:0-acp [Hexadecanoyl-[acyl-carrier-protein]] [chloroplast] + [GL0201] DG(18:1(9Z)/16:0), prokaryotic [chloroplastMembrane] -> holo-[acyl-carrier-protein] [chloroplast] + [GL0301] TG(16:0_16:0_18:1(9Z)) [plastoglobuli]
   Genes: ATShahdara_1G49950 or ATShahdara_3G36000

115. phytyl ester synthase, EC 2.3.1.-
   [FA0705] CoA 16:3(7Z,10Z,13Z) [(7Z,10Z,13Z)-Hexadecatrienoyl-CoA] [chloroplastMembrane] + [GL0201] DG(18:2(9Z,12Z)/16:3(7Z,10Z,13Z)), prokaryotic [chloroplastMembrane] -> Coenzyme A [chloroplast] + [GL0301] TG(18:2(9Z,12Z)/16:3(7Z,10Z,13Z)/16:3(7Z,10Z,13Z)) [plastoglobuli]
   Genes: ATShahdara_1G49950 or ATShahdara_3G36000

116. phytyl ester synthase, EC 2.3.1.-
   [FA0705] CoA 16:3(7Z,10Z,13Z) [(7Z,10Z,13Z)-Hexadecatrienoyl-CoA] [chloroplastMembrane] + [GL0201] DG(18:3(9Z,12Z,15Z)/16:2(7Z,10Z)), prokaryotic [chloroplastMembrane] -> Coenzyme A [chloroplast] + [GL0301] TG(16:2(7Z,10Z)_16:3(7Z,10Z,13Z)_18:3(9Z,12Z,15Z)) [plastoglobuli]
   Genes: ATShahdara_1G49950 or ATShahdara_3G36000

117. phytyl ester synthase, EC 2.3.1.-
   [FA0705] CoA 16:3(7Z,10Z,13Z) [(7Z,10Z,13Z)-Hexadecatrienoyl-CoA] [chloroplastMembrane] + [GL0201] DG(18:3(9Z,12Z,15Z)/16:3(7Z,10Z,13Z)), prokaryotic [chloroplastMembrane] -> Coenzyme A [chloroplast] + [GL0301] TG(18:3(9Z,12Z,15Z)/16:3(7Z,10Z,13Z)/16:3(7Z,10Z,13Z)) [plastoglobuli]
   Genes: ATShahdara_1G49950 or ATShahdara_3G36000

118. phytyl ester synthase, EC 2.3.1.-
   [FA0705] CoA 16:3(7Z,10Z,13Z) [(7Z,10Z,13Z)-Hexadecatrienoyl-CoA] [chloroplastMembrane] + [GL0201] DG(18:1(9Z)_18:2(9Z,12Z)) [chloroplastMembrane] -> Coenzyme A [chloroplast] + [GL0301] TG(16:3(7Z,10Z,13Z)_18:1(9Z)_18:2(9Z,12Z)) [plastoglobuli]
   Genes: ATShahdara_1G49950 or ATShahdara_3G36000

119. phytyl ester synthase, EC 2.3.1.-
   [FA0705] CoA 16:3(7Z,10Z,13Z) [(7Z,10Z,13Z)-Hexadecatrienoyl-CoA] [chloroplastMembrane] + [GL0201] DG(18:2(9Z,12Z)_18:3(9Z,12Z,15Z)) [chloroplastMembrane] -> Coenzyme A [chloroplast] + [GL0301] TG(16:3(7Z,10Z,13Z)_18:2(9Z,12Z)_18:3(9Z,12Z,15Z)) [plastoglobuli]
   Genes: ATShahdara_1G49950 or ATShahdara_3G36000

120. phytyl ester synthase, EC 2.3.1.-
   [FA0705] CoA 16:3(7Z,10Z,13Z) [(7Z,10Z,13Z)-Hexadecatrienoyl-CoA] [chloroplastMembrane] + [GL0201] DG(18:3(9Z,12Z,15Z)/18:3(9Z,12Z,15Z)) [chloroplastMembrane] -> Coenzyme A [chloroplast] + [GL0301] TG(16:3(7Z,10Z,13Z)_18:3(9Z,12Z,15Z)_18:3(9Z,12Z,15Z)) [plastoglobuli]
   Genes: ATShahdara_1G49950 or ATShahdara_3G36000

121. phytyl ester synthase, EC 2.3.1.-
   [FA0706] 18:0-acp [Stearoyl-(acyl-carrier-protein)] [chloroplast] + [GL0201] DG(16:0/16:0) [chloroplastMembrane] -> holo-[acyl-carrier-protein] [chloroplast] + [GL0301] TG(16:0/16:0/18:0) [plastoglobuli]
   Genes: ATShahdara_1G49950 or ATShahdara_3G36000

122. phytyl ester synthase, EC 2.3.1.-
   [FA0706] 18:0-acp [Stearoyl-(acyl-carrier-protein)] [chloroplast] + [GL0201] DG(16:1(7Z)_16:0) [chloroplastMembrane] -> holo-[acyl-carrier-protein] [chloroplast] + [GL0301] TG(16:1(7Z)/16:0/18:0) [plastoglobuli]
   Genes: ATShahdara_1G49950 or ATShahdara_3G36000

123. phytyl ester synthase, EC 2.3.1.-
   [FA0706] 18:0-acp [Stearoyl-(acyl-carrier-protein)] [chloroplast] + [GL0201] DG(16:1(7Z)/16:1(7Z)) [chloroplastMembrane] -> holo-[acyl-carrier-protein] [chloroplast] + [GL0301] TG(16:1(7Z)/16:1(7Z)/18:0) [plastoglobuli]
   Genes: ATShahdara_1G49950 or ATShahdara_3G36000

124. phytyl ester synthase, EC 2.3.1.-
   [FA0706] 16:0-acp [Hexadecanoyl-[acyl-carrier-protein]] [chloroplast] + [GL0201] DG(18:1(9Z)/16:1(7Z)), prokaryotic [chloroplastMembrane] -> holo-[acyl-carrier-protein] [chloroplast] + [GL0301] TG(16:0_16:1(7Z)_18:1(9Z)) [plastoglobuli]
   Genes: ATShahdara_1G49950 or ATShahdara_3G36000

125. phytyl ester synthase, EC 2.3.1.-
   [FA0706] 18:0-acp [Stearoyl-(acyl-carrier-protein)] [chloroplast] + [GL0201] DG(16:1(7Z)_16:2(7Z,10Z)) [chloroplastMembrane] -> holo-[acyl-carrier-protein] [chloroplast] + [GL0301] TG(16:1(7Z)/16:2(7Z,10Z)/18:0) [plastoglobuli]
   Genes: ATShahdara_1G49950 or ATShahdara_3G36000

126. phytyl ester synthase, EC 2.3.1.-
   [FA0706] 18:0-acp [Stearoyl-(acyl-carrier-protein)] [chloroplast] + [GL0201] DG(16:2(7Z,10Z)/16:2(7Z,10Z)) [chloroplastMembrane] -> holo-[acyl-carrier-protein] [chloroplast] + [GL0301] TG(16:2(7Z,10Z)/16:2(7Z,10Z)/18:0) [plastoglobuli]
   Genes: ATShahdara_1G49950 or ATShahdara_3G36000

127. phytyl ester synthase, EC 2.3.1.-
   [FA0706] 18:0-acp [Stearoyl-(acyl-carrier-protein)] [chloroplast] + [GL0201] DG(16:2(7Z,10Z)/16:3(7Z,10Z,13Z)) [chloroplastMembrane] -> holo-[acyl-carrier-protein] [chloroplast] + [GL0301] TG(16:2(7Z,10Z)/16:3(7Z,10Z,13Z)/18:0) [plastoglobuli]
   Genes: ATShahdara_1G49950 or ATShahdara_3G36000

128. phytyl ester synthase, EC 2.3.1.-
   [FA0706] 18:0-acp [Stearoyl-(acyl-carrier-protein)] [chloroplast] + [GL0201] DG(18:1(9Z)/16:0), prokaryotic [chloroplastMembrane] -> holo-[acyl-carrier-protein] [chloroplast] + [GL0301] TG(18:1(9Z)/16:0/18:0) [plastoglobuli]
   Genes: ATShahdara_1G49950 or ATShahdara_3G36000

129. phytyl ester synthase, EC 2.3.1.-
   [FA0706] 18:0-acp [Stearoyl-(acyl-carrier-protein)] [chloroplast] + [GL0201] DG(18:1(9Z)/16:1(7Z)), prokaryotic [chloroplastMembrane] -> holo-[acyl-carrier-protein] [chloroplast] + [GL0301] TG(18:1(9Z)/16:1(7Z)/18:0) [plastoglobuli]
   Genes: ATShahdara_1G49950 or ATShahdara_3G36000

130. phytyl ester synthase, EC 2.3.1.-
   [FA0706] 18:0-acp [Stearoyl-(acyl-carrier-protein)] [chloroplast] + [GL0201] DG(16:0/18:3(9Z,12Z,15Z)), eukaryotic [chloroplastMembrane] -> holo-[acyl-carrier-protein] [chloroplast] + [GL0301] TG(16:0/18:3(9Z,12Z,15Z)/18:0) [plastoglobuli]
   Genes: ATShahdara_1G49950 or ATShahdara_3G36000

131. phytyl ester synthase, EC 2.3.1.-
   [FA0706] 18:0-acp [Stearoyl-(acyl-carrier-protein)] [chloroplast] + [GL0201] DG(18:1(9Z)/16:2(7Z,10Z)), prokaryotic [chloroplastMembrane] -> holo-[acyl-carrier-protein] [chloroplast] + [GL0301] TG(18:1(9Z)/16:2(7Z,10Z)/18:0) [plastoglobuli]
   Genes: ATShahdara_1G49950 or ATShahdara_3G36000

132. phytyl ester synthase, EC 2.3.1.-
   [FA0706] 18:0-acp [Stearoyl-(acyl-carrier-protein)] [chloroplast] + [GL0201] DG(18:2(9Z,12Z)/16:1(7Z)), prokaryotic [chloroplastMembrane] -> holo-[acyl-carrier-protein] [chloroplast] + [GL0301] TG(18:2(9Z,12Z)/16:1(7Z)/18:0) [plastoglobuli]
   Genes: ATShahdara_1G49950 or ATShahdara_3G36000

133. phytyl ester synthase, EC 2.3.1.-
   [FA0706] 18:0-acp [Stearoyl-(acyl-carrier-protein)] [chloroplast] + [GL0201] DG(18:2(9Z,12Z)/16:2(7Z,10Z)), prokaryotic [chloroplastMembrane] -> holo-[acyl-carrier-protein] [chloroplast] + [GL0301] TG(18:2(9Z,12Z)/16:2(7Z,10Z)/18:0) [plastoglobuli]
   Genes: ATShahdara_1G49950 or ATShahdara_3G36000

134. phytyl ester synthase, EC 2.3.1.-
   [FA0706] 18:0-acp [Stearoyl-(acyl-carrier-protein)] [chloroplast] + [GL0201] DG(18:2(9Z,12Z)/16:3(7Z,10Z,13Z)), prokaryotic [chloroplastMembrane] -> holo-[acyl-carrier-protein] [chloroplast] + [GL0301] TG(18:2(9Z,12Z)/16:3(7Z,10Z,13Z)/18:0) [plastoglobuli]
   Genes: ATShahdara_1G49950 or ATShahdara_3G36000

135. phytyl ester synthase, EC 2.3.1.-
   [FA0706] 16:0-acp [Hexadecanoyl-[acyl-carrier-protein]] [chloroplast] + [GL0201] DG(16:0/18:3(9Z,12Z,15Z)), eukaryotic [chloroplastMembrane] -> holo-[acyl-carrier-protein] [chloroplast] + [GL0301] TG(16:0_16:0_18:3(9Z,12Z,15Z)) [plastoglobuli]
   Genes: ATShahdara_1G49950 or ATShahdara_3G36000

136. phytyl ester synthase, EC 2.3.1.-
   [FA0706] 18:0-acp [Stearoyl-(acyl-carrier-protein)] [chloroplast] + [GL0201] DG(18:3(9Z,12Z,15Z)/16:2(7Z,10Z)), prokaryotic [chloroplastMembrane] -> holo-[acyl-carrier-protein] [chloroplast] + [GL0301] TG(18:3(9Z,12Z,15Z)/16:2(7Z,10Z)/18:0) [plastoglobuli]
   Genes: ATShahdara_1G49950 or ATShahdara_3G36000

137. phytyl ester synthase, EC 2.3.1.-
   [FA0706] 18:0-acp [Stearoyl-(acyl-carrier-protein)] [chloroplast] + [GL0201] DG(18:3(9Z,12Z,15Z)/16:3(7Z,10Z,13Z)), prokaryotic [chloroplastMembrane] -> holo-[acyl-carrier-protein] [chloroplast] + [GL0301] TG(18:3(9Z,12Z,15Z)/16:3(7Z,10Z,13Z)/18:0) [plastoglobuli]
   Genes: ATShahdara_1G49950 or ATShahdara_3G36000

138. phytyl ester synthase, EC 2.3.1.-
   [FA0706] 18:0-acp [Stearoyl-(acyl-carrier-protein)] [chloroplast] + [GL0201] DG(18:1(9Z)_18:2(9Z,12Z)) [chloroplastMembrane] -> holo-[acyl-carrier-protein] [chloroplast] + [GL0301] TG(18:1(9Z)/18:2(9Z,12Z)/18:0) [plastoglobuli]
   Genes: ATShahdara_1G49950 or ATShahdara_3G36000

139. phytyl ester synthase, EC 2.3.1.-
   [FA0706] 18:0-acp [Stearoyl-(acyl-carrier-protein)] [chloroplast] + [GL0201] DG(18:2(9Z,12Z)_18:3(9Z,12Z,15Z)) [chloroplastMembrane] -> holo-[acyl-carrier-protein] [chloroplast] + [GL0301] TG(18:2(9Z,12Z)/18:3(9Z,12Z,15Z)/18:0) [plastoglobuli]
   Genes: ATShahdara_1G49950 or ATShahdara_3G36000

140. phytyl ester synthase, EC 2.3.1.-
   [FA0706] 18:0-acp [Stearoyl-(acyl-carrier-protein)] [chloroplast] + [GL0201] DG(18:3(9Z,12Z,15Z)/18:3(9Z,12Z,15Z)) [chloroplastMembrane] -> holo-[acyl-carrier-protein] [chloroplast] + [GL0301] TG(18:3(9Z,12Z,15Z)/18:3(9Z,12Z,15Z)/18:0) [plastoglobuli]
   Genes: ATShahdara_1G49950 or ATShahdara_3G36000

141. phytyl ester synthase, EC 2.3.1.-
   [FA0706] 18:1(9Z)-acp [Oleoyl-(acyl-carrier-protein)] [chloroplast] + [GL0201] DG(16:0/16:0) [chloroplastMembrane] -> holo-[acyl-carrier-protein] [chloroplast] + [GL0301] TG(16:0_16:0_18:1(9Z)) [plastoglobuli]
   Genes: ATShahdara_1G49950 or ATShahdara_3G36000

142. phytyl ester synthase, EC 2.3.1.-
   [FA0706] 18:1(9Z)-acp [Oleoyl-(acyl-carrier-protein)] [chloroplast] + [GL0201] DG(16:1(7Z)_16:0) [chloroplastMembrane] -> holo-[acyl-carrier-protein] [chloroplast] + [GL0301] TG(16:0_16:1(7Z)_18:1(9Z)) [plastoglobuli]
   Genes: ATShahdara_1G49950 or ATShahdara_3G36000

143. phytyl ester synthase, EC 2.3.1.-
   [FA0706] 18:1(9Z)-acp [Oleoyl-(acyl-carrier-protein)] [chloroplast] + [GL0201] DG(16:1(7Z)/16:1(7Z)) [chloroplastMembrane] -> holo-[acyl-carrier-protein] [chloroplast] + [GL0301] TG(16:1(7Z)_16:1(7Z)_18:1(9Z)) [plastoglobuli]
   Genes: ATShahdara_1G49950 or ATShahdara_3G36000

144. phytyl ester synthase, EC 2.3.1.-
   [FA0706] 18:1(9Z)-acp [Oleoyl-(acyl-carrier-protein)] [chloroplast] + [GL0201] DG(16:1(7Z)_16:2(7Z,10Z)) [chloroplastMembrane] -> holo-[acyl-carrier-protein] [chloroplast] + [GL0301] TG(16:1(7Z)_16:2(7Z,10Z)_18:1(9Z)) [plastoglobuli]
   Genes: ATShahdara_1G49950 or ATShahdara_3G36000

145. galactolipid galactosyltransferase, EC 2.4.1.184
   [GL0501] MGDG(18:2(9Z,12Z)/18:2(9Z,12Z)) + [GL0501] MGDG(18:2(9Z,12Z)_18:3(9Z,12Z,15Z)) -> [GL0201] DG(18:2(9Z,12Z)/18:2(9Z,12Z)) + [GL0501] DGDG(18:2(9Z,12Z)_18:3(9Z,12Z,15Z))  (chloroplastMembrane)

146. phytyl ester synthase, EC 2.3.1.-
   [FA0706] 18:1(9Z)-acp [Oleoyl-(acyl-carrier-protein)] [chloroplast] + [GL0201] DG(18:2(9Z,12Z)/18:2(9Z,12Z)) [chloroplastMembrane] -> holo-[acyl-carrier-protein] [chloroplast] + [GL0301] TG(18:1(9Z)_18:2(9Z,12Z)_18:2(9Z,12Z)) [plastoglobuli]
   Genes: ATShahdara_1G49950 or ATShahdara_3G36000

147. phytyl ester synthase, EC 2.3.1.-
   [FA0705] CoA 18:2(9Z,12Z) [Linoleoyl-CoA] [chloroplastMembrane] + [GL0201] DG(18:2(9Z,12Z)/18:2(9Z,12Z)) [chloroplastMembrane] -> Coenzyme A [chloroplast] + [GL0301] TG(18:2(9Z,12Z)/18:2(9Z,12Z)/18:2(9Z,12Z)) [plastoglobuli]
   Genes: ATShahdara_1G49950 or ATShahdara_3G36000

148. phytyl ester synthase, EC 2.3.1.-
   [FA0705] CoA 18:3(9Z,12Z,15Z) [Linolenoyl-CoA] [chloroplastMembrane] + [GL0201] DG(18:2(9Z,12Z)/18:2(9Z,12Z)) [chloroplastMembrane] -> Coenzyme A [chloroplast] + [GL0301] TG(18:2(9Z,12Z)_18:2(9Z,12Z)_18:3(9Z,12Z,15Z)) [plastoglobuli]
   Genes: ATShahdara_1G49950 or ATShahdara_3G36000

149. phytyl ester synthase, EC 2.3.1.-
   [FA0706] 16:0-acp [Hexadecanoyl-[acyl-carrier-protein]] [chloroplast] + [GL0201] DG(18:2(9Z,12Z)/18:2(9Z,12Z)) [chloroplastMembrane] -> holo-[acyl-carrier-protein] [chloroplast] + [GL0301] TG(18:2(9Z,12Z)/18:2(9Z,12Z)/16:0) [plastoglobuli]
   Genes: ATShahdara_1G49950 or ATShahdara_3G36000

150. phytyl ester synthase, EC 2.3.1.-
   [FA0705] CoA 16:1(7Z) [cis-hexadec-7-enoyl-CoA] [chloroplastMembrane] + [GL0201] DG(18:2(9Z,12Z)/18:2(9Z,12Z)) [chloroplastMembrane] -> Coenzyme A [chloroplast] + [GL0301] TG(16:1(7Z)_18:2(9Z,12Z)_18:2(9Z,12Z)) [plastoglobuli]
   Genes: ATShahdara_1G49950 or ATShahdara_3G36000

151. phytyl ester synthase, EC 2.3.1.-
   [FA0705] CoA 16:2(7Z,10Z) [(7Z,10Z)-Hexadecadienoyl-CoA] [chloroplastMembrane] + [GL0201] DG(18:2(9Z,12Z)/18:2(9Z,12Z)) [chloroplastMembrane] -> Coenzyme A [chloroplast] + [GL0301] TG(16:2(7Z,10Z)_18:2(9Z,12Z)_18:2(9Z,12Z)) [plastoglobuli]
   Genes: ATShahdara_1G49950 or ATShahdara_3G36000

152. phytyl ester synthase, EC 2.3.1.-
   [FA0705] CoA 16:3(7Z,10Z,13Z) [(7Z,10Z,13Z)-Hexadecatrienoyl-CoA] [chloroplastMembrane] + [GL0201] DG(18:2(9Z,12Z)/18:2(9Z,12Z)) [chloroplastMembrane] -> Coenzyme A [chloroplast] + [GL0301] TG(16:3(7Z,10Z,13Z)_18:2(9Z,12Z)_18:2(9Z,12Z)) [plastoglobuli]
   Genes: ATShahdara_1G49950 or ATShahdara_3G36000

153. phytyl ester synthase, EC 2.3.1.-
   [FA0706] 18:0-acp [Stearoyl-(acyl-carrier-protein)] [chloroplast] + [GL0201] DG(18:2(9Z,12Z)/18:2(9Z,12Z)) [chloroplastMembrane] -> holo-[acyl-carrier-protein] [chloroplast] + [GL0301] TG(18:2(9Z,12Z)/18:2(9Z,12Z)/18:0) [plastoglobuli]
   Genes: ATShahdara_1G49950 or ATShahdara_3G36000